One subsystem of SR_LR (itsamit/BovineGut), a genome-scale metabolic model of an organism or community that the file does not name: 14 reactions and 9 genes.
The model file names no subsystems; reactions are grouped by the subsystem or pathway that their identifiers have in BiGG, VMH, KEGG or MetaCyc, so a group may be only a fragment of its pathway.

1. L-Tyrosine:2-oxoglutarate aminotransferase, EC 2.6.1.1, 2.6.1.5, 2.6.1.57
   2-Oxoglutarate + L-Tyrosine <-> L-Glutamate + p-hydroxyphenylpyruvate  (c0sr)
   Genes: fig|6666666.1104745.peg.889 or fig|6666666.1104745.peg.1314 or fig|6666666.1104745.peg.2901 or fig|6666666.1104745.peg.2553 or fig|6666666.1104745.peg.2901 or fig|6666666.1104745.peg.2553 or (unknown gene and (fig|6666666.1104745.peg.2516))

2. all trans octaprenyl diphosphate 4 hydroxybenzoate 3 octaprenyltransferase, EC 2.5.1.-, 2.5.1.39
   Farnesylfarnesylgeraniol + 4-Hydroxybenzoate <-> 3-Octaprenyl-4-hydroxybenzoate + H+ + PPi  (c0sr)
   Genes: unknown gene

3. 3 octaprenyl 4 hydroxybenzoate carboxy lyase, EC 4.1.1.-
   3-Octaprenyl-4-hydroxybenzoate + H+ -> 2-Octaprenylphenol + CO2  (c0sr)
   Genes: unknown gene

4. S adenosyl L methionine 3 all trans octaprenylbenzene 1 2 diol 2 O methyltransferase, EC 2.1.1.222
   2-Octaprenyl-6-hydroxyphenol + S-Adenosyl-L-methionine -> S-Adenosyl-homocysteine + H+ + 2-Octaprenyl-6-methoxyphenol  (c0sr)
   Genes: unknown gene

5. rxn03397_c0sr, EC 2.1.1.201
   S-Adenosyl-L-methionine + 2-Octaprenyl-6-methoxy-1,4-benzoquinone -> H+ + 2-Octaprenyl-3-methyl-6-methoxy-1,4-benzoquinone + S-Adenosyl-homocysteine  (c0sr)
   Genes: unknown gene

6. 2 Octaprenyl 3 methyl 6 methoxy 1 4 benzoquinone NADPH2 oxygen oxidoreductase, EC 1.14.13.-
   2-Octaprenyl-3-methyl-6-methoxy-1,4-benzoquinone + O2 + H+ + NADPH -> H2O + 2-Octaprenyl-3-methyl-5-hydroxy-6-methoxy-1,4-benzoquinone + NADP  (c0sr)
   Genes: unknown gene

7. 3-demethylubiquinone-9 3-o-methyltransferase, EC 2.1.1.64
   2-Octaprenyl-3-methyl-5-hydroxy-6-methoxy-1,4-benzoquinone + S-Adenosyl-L-methionine -> Ubiquinone-8 + H+ + S-Adenosyl-homocysteine  (c0sr)
   Genes: unknown gene

8. L-Tyrosine:2-oxoglutarate aminotransferase, EC 2.6.1.1, 2.6.1.5, 2.6.1.57
   2-Oxoglutarate + L-Tyrosine <-> L-Glutamate + p-hydroxyphenylpyruvate  (c0lr)
   Genes: fig|6666666.1104740.peg.1290 or fig|6666666.1104740.peg.1809 or fig|6666666.1104740.peg.1317 or ((fig|6666666.1104740.peg.2019) and unknown gene)

9. rxn03397_c0lr, EC 2.1.1.201
   S-Adenosyl-L-methionine + 2-Octaprenyl-6-methoxy-1,4-benzoquinone -> 2-Octaprenyl-3-methyl-6-methoxy-1,4-benzoquinone + S-Adenosyl-homocysteine + H+  (c0lr)
   Genes: unknown gene

10. 2 Octaprenyl 3 methyl 6 methoxy 1 4 benzoquinone NADPH2 oxygen oxidoreductase, EC 1.14.13.-
   H+ + 2-Octaprenyl-3-methyl-6-methoxy-1,4-benzoquinone + O2 + NADPH -> 2-Octaprenyl-3-methyl-5-hydroxy-6-methoxy-1,4-benzoquinone + H2O + NADP  (c0lr)
   Genes: unknown gene

11. 3-demethylubiquinone-9 3-o-methyltransferase, EC 2.1.1.64
   2-Octaprenyl-3-methyl-5-hydroxy-6-methoxy-1,4-benzoquinone + S-Adenosyl-L-methionine -> Ubiquinone-8 + S-Adenosyl-homocysteine + H+  (c0lr)
   Genes: unknown gene

12. S adenosyl L methionine 3 all trans octaprenylbenzene 1 2 diol 2 O methyltransferase, EC 2.1.1.222
   2-Octaprenyl-6-hydroxyphenol + S-Adenosyl-L-methionine -> H+ + S-Adenosyl-homocysteine + 2-Octaprenyl-6-methoxyphenol  (c0lr)
   Genes: unknown gene

13. all trans octaprenyl diphosphate 4 hydroxybenzoate 3 octaprenyltransferase, EC 2.5.1.-, 2.5.1.39
   4-Hydroxybenzoate + Farnesylfarnesylgeraniol -> 3-Octaprenyl-4-hydroxybenzoate + PPi + H+  (c0lr)
   Genes: unknown gene

14. 3 octaprenyl 4 hydroxybenzoate carboxy lyase, EC 4.1.1.-
   3-Octaprenyl-4-hydroxybenzoate + H+ -> 2-Octaprenylphenol + CO2  (c0lr)
   Genes: unknown gene

Genes: fig|6666666.1104745.peg.889, fig|6666666.1104745.peg.1314, fig|6666666.1104745.peg.2901, fig|6666666.1104745.peg.2553, fig|6666666.1104745.peg.2516, fig|6666666.1104740.peg.1290, fig|6666666.1104740.peg.1809, fig|6666666.1104740.peg.1317, fig|6666666.1104740.peg.2019

Subsystem: Ubiquinone and other terpenoid-quinone biosynthesis